1-acyl-sn-glycerol-3-phosphate acyltransferase alpha (gene AGPAT1, UniProt Q99943, HMDBP01581, locus 6p21.3); also called 1-AGP acyltransferase 1, 1-AGPAT 1, 1-acylglycerol-3-phosphate O-acyltransferase 1, LPAAT-alpha, Lysophosphatidic acid acyltransferase alpha, Protein G15 (part 96 of 96)

Organism: Homo sapiens

Pathways:
De Novo Triacylglycerol Biosynthesis TG(i-24:0/i-22:0/12:0) (SMP43264); De Novo Triacylglycerol Biosynthesis TG(i-24:0/i-22:0/13:0) (SMP43265); De Novo Triacylglycerol Biosynthesis TG(i-24:0/i-22:0/14:0) (SMP43266); De Novo Triacylglycerol Biosynthesis TG(i-24:0/i-22:0/15:0) (SMP43267); De Novo Triacylglycerol Biosynthesis TG(i-24:0/i-22:0/16:0) (SMP43268); De Novo Triacylglycerol Biosynthesis TG(i-24:0/i-22:0/17:0) (SMP43269); De Novo Triacylglycerol Biosynthesis TG(i-24:0/i-22:0/18:0) (SMP43270); De Novo Triacylglycerol Biosynthesis TG(i-24:0/i-22:0/19:0) (SMP43271); De Novo Triacylglycerol Biosynthesis TG(i-24:0/i-22:0/20:0) (SMP43272); De Novo Triacylglycerol Biosynthesis TG(i-24:0/i-22:0/21:0) (SMP43273); De Novo Triacylglycerol Biosynthesis TG(i-24:0/i-22:0/22:0) (SMP43274); De Novo Triacylglycerol Biosynthesis TG(i-24:0/i-22:0/8:0) (SMP43275); De Novo Triacylglycerol Biosynthesis TG(i-24:0/i-22:0/a-13:0) (SMP43276); De Novo Triacylglycerol Biosynthesis TG(i-24:0/i-22:0/a-15:0) (SMP43277); De Novo Triacylglycerol Biosynthesis TG(i-24:0/i-22:0/a-17:0) (SMP43278); De Novo Triacylglycerol Biosynthesis TG(i-24:0/i-22:0/a-21:0) (SMP43279); De Novo Triacylglycerol Biosynthesis TG(i-24:0/i-22:0/a-25:0) (SMP43280); De Novo Triacylglycerol Biosynthesis TG(i-24:0/i-22:0/i-12:0) (SMP43281); De Novo Triacylglycerol Biosynthesis TG(i-24:0/i-22:0/i-13:0) (SMP43282); De Novo Triacylglycerol Biosynthesis TG(i-24:0/i-22:0/i-14:0) (SMP43283); De Novo Triacylglycerol Biosynthesis TG(i-24:0/i-22:0/i-15:0) (SMP43284); De Novo Triacylglycerol Biosynthesis TG(i-24:0/i-22:0/i-16:0) (SMP43285); De Novo Triacylglycerol Biosynthesis TG(i-24:0/i-22:0/i-17:0) (SMP43286); De Novo Triacylglycerol Biosynthesis TG(i-24:0/i-22:0/i-18:0) (SMP43287); De Novo Triacylglycerol Biosynthesis TG(i-24:0/i-22:0/i-19:0) (SMP43288); De Novo Triacylglycerol Biosynthesis TG(i-24:0/i-22:0/i-20:0) (SMP43289); De Novo Triacylglycerol Biosynthesis TG(i-24:0/i-22:0/i-21:0) (SMP43290); De Novo Triacylglycerol Biosynthesis TG(i-24:0/i-22:0/i-22:0) (SMP43291); De Novo Triacylglycerol Biosynthesis TG(i-24:0/i-24:0/10:0) (SMP43292); De Novo Triacylglycerol Biosynthesis TG(i-24:0/i-24:0/12:0) (SMP43293); De Novo Triacylglycerol Biosynthesis TG(i-24:0/i-24:0/13:0) (SMP43294); De Novo Triacylglycerol Biosynthesis TG(i-24:0/i-24:0/14:0) (SMP43295); De Novo Triacylglycerol Biosynthesis TG(i-24:0/i-24:0/15:0) (SMP43296); De Novo Triacylglycerol Biosynthesis TG(i-24:0/i-24:0/16:0) (SMP43297); De Novo Triacylglycerol Biosynthesis TG(i-24:0/i-24:0/17:0) (SMP43298); De Novo Triacylglycerol Biosynthesis TG(i-24:0/i-24:0/18:0) (SMP43299); De Novo Triacylglycerol Biosynthesis TG(i-24:0/i-24:0/19:0) (SMP43300); De Novo Triacylglycerol Biosynthesis TG(i-24:0/i-24:0/20:0) (SMP43301); De Novo Triacylglycerol Biosynthesis TG(i-24:0/i-24:0/21:0) (SMP43302); De Novo Triacylglycerol Biosynthesis TG(i-24:0/i-24:0/22:0) (SMP43303); De Novo Triacylglycerol Biosynthesis TG(i-24:0/i-24:0/8:0) (SMP43304); De Novo Triacylglycerol Biosynthesis TG(i-24:0/i-24:0/a-13:0) (SMP43305); De Novo Triacylglycerol Biosynthesis TG(i-24:0/i-24:0/a-15:0) (SMP43306); De Novo Triacylglycerol Biosynthesis TG(i-24:0/i-24:0/a-17:0) (SMP43307); De Novo Triacylglycerol Biosynthesis TG(i-24:0/i-24:0/a-21:0) (SMP43308); De Novo Triacylglycerol Biosynthesis TG(i-24:0/i-24:0/a-25:0) (SMP43309); De Novo Triacylglycerol Biosynthesis TG(i-24:0/i-24:0/i-12:0) (SMP43310); De Novo Triacylglycerol Biosynthesis TG(i-24:0/i-24:0/i-13:0) (SMP43311); De Novo Triacylglycerol Biosynthesis TG(i-24:0/i-24:0/i-14:0) (SMP43312); De Novo Triacylglycerol Biosynthesis TG(i-24:0/i-24:0/i-15:0) (SMP43313); De Novo Triacylglycerol Biosynthesis TG(i-24:0/i-24:0/i-16:0) (SMP43314); De Novo Triacylglycerol Biosynthesis TG(i-24:0/i-24:0/i-17:0) (SMP43315); De Novo Triacylglycerol Biosynthesis TG(i-24:0/i-24:0/i-18:0) (SMP43316); De Novo Triacylglycerol Biosynthesis TG(i-24:0/i-24:0/i-19:0) (SMP43317); De Novo Triacylglycerol Biosynthesis TG(i-24:0/i-24:0/i-20:0) (SMP43318); De Novo Triacylglycerol Biosynthesis TG(i-24:0/i-24:0/i-21:0) (SMP43319); De Novo Triacylglycerol Biosynthesis TG(i-24:0/i-24:0/i-22:0) (SMP43320); De Novo Triacylglycerol Biosynthesis TG(i-24:0/i-24:0/i-24:0) (SMP43321); Familial lipoprotein lipase deficiency (SMP00530); Fat digestion and absorption (map04975); Glycerol Kinase Deficiency (SMP00187); Glycerolipid Metabolism (SMP00039); Glycerolipid metabolism (map00561); Glycerophospholipid metabolism (map00564); Phospholipid Biosynthesis (SMP00025); Plasmalogen Synthesis (SMP00479)

Gene Ontology:
Biological process: small molecule metabolic process; positive regulation of cytokine-mediated signaling pathway; triglyceride biosynthetic process; positive regulation of cellular metabolic process; energy reserve metabolic process; phosphatidic acid biosynthetic process; positive regulation of cytokine production; CDP-diacylglycerol biosynthetic process
Cellular component: endoplasmic reticulum membrane; integral to membrane
Component: cell; membrane; cell part
Function: transferase activity, transferring acyl groups other than amino-acyl groups; o-acyltransferase activity; acyltransferase activity; transferase activity, transferring groups other than amino-acyl groups; transferase activity, transferring acyl groups; transferase activity; catalytic activity; 1-acylglycerol-3-phosphate o-acyltransferase activity; acylglycerol o-acyltransferase activity
Molecular function: 1-acylglycerol-3-phosphate O-acyltransferase activity
Process: organophosphate metabolic process; membrane lipid metabolism; cellular lipid metabolism; metabolic process; primary metabolism; lipid metabolism; phospholipid metabolism; phospholipid biosynthesis; physiological process; metabolism; phospholipid biosynthetic process; phospholipid metabolic process

References:
PMID 14574404, PMID 15489334, PMID 14656967, PMID 9291118, PMID 9212163, PMID 9461603